KBase model GCF_000317695.1: D-Glutamine and D-glutamate metabolism
Organism: Anabaena cylindrica PCC 7122
3 reactions and 3 genes.
The model file names no subsystems; reactions are grouped by the subsystem or pathway that their identifiers have in BiGG, VMH, KEGG or MetaCyc, so a group may be only a fragment of its pathway.

reaction | equation | compartment | EC | gene rule | PMID
rxn02286_c0: UDP-N-acetylmuramate:L-alanine ligase (ADP-forming) | ATP + L-Alanine + UDP-MurNAc -> ADP + Phosphate + H+ + UDP-N-acetylmuramoyl-L-alanine | cytosol | 6.3.2.8 | ANACY_RS01280 | -
rxn02008_c0: UDP-N-acetylmuramoyl-L-alanine:D-glutamate ligase(ADP-forming) | ATP + D-Glutamate + UDP-N-acetylmuramoyl-L-alanine -> ADP + Phosphate + H+ + UDP-N-acetylmuramoyl-L-alanyl-D-glutamate | cytosol | 6.3.2.9 | ANACY_RS11265 | -
rxn00193_c0: glutamate racemase | L-Glutamate <-> D-Glutamate | cytosol | 5.1.1.3 | ANACY_RS02810 | -